Nucleotides in an organism or community that the file does not name
Subsystem of D2M19 (sirno/niche_expansion_data), a genome-scale metabolic model of an organism or community that the file does not name. It holds 4 reactions and 3 genes.
The model file names no subsystems; reactions are grouped by the subsystem or pathway that their identifiers have in BiGG, VMH, KEGG or MetaCyc, so a group may be only a fragment of its pathway.

1. Adenylate kinase (d form)
   DAMP + DATP <=> 2 DADP  (cytosol)

2. Adenylate kinase
   CMP + CTP <=> 2 CDP  (cytosol)
   Genes: SEED_fig_6666666_289150_peg_2259

3. Adenylate kinase
   CTP + DCMP <=> CDP + DCDP  (cytosol)
   Genes: SEED_fig_6666666_289150_peg_2259

4. Sulfate adenylyltransferase, EC 2.7.7.4
   ATP + H+ + Sulfate => Adenosine 5'-phosphosulfate + Diphosphate  (cytosol)
   Genes: SEED_fig_6666666_289150_peg_2896 and SEED_fig_6666666_289150_peg_2897

Genes: SEED_fig_6666666_289150_peg_2259, SEED_fig_6666666_289150_peg_2896, SEED_fig_6666666_289150_peg_2897